Cardiolipin Biosynthesis CL(18:0/18:3(6Z,9Z,12Z)/18:3(6Z,9Z,12Z)/18:3(6Z,9Z,12Z)) (SMP0084621, PW085639)

Organism: Caenorhabditis elegans
Category: Metabolic

Summary:
Cardiolipin (CL) is an important component of the inner mitochondrial membrane where it constitutes about 20% of the total lipid composition. It is essential for the optimal function of numerous enzymes that are involved in mitochondrial energy metabolism (Wikipedia). Cardiolipin biosynthesis occurs mainly in the mitochondria, but there also exists an alternative synthesis route for CDP-diacylglycerol that takes place in the endoplasmic reticulum. This second route may supplement this pathway. All membrane-localized enzymes are coloured dark green in the image. First, dihydroxyacetone phosphate (or glycerone phosphate) from glycolysis is used by the cytosolic enzyme glycerol-3-phosphate dehydrogenase [NAD(+)] to synthesize sn-glycerol 3-phosphate. Second, the mitochondrial outer membrane enzyme glycerol-3-phosphate acyltransferase esterifies an acyl-group to the sn-1 position of sn-glycerol 3-phosphate to form 1-acyl-sn-glycerol 3-phosphate (lysophosphatidic acid or LPA). Third, the enzyme 1-acyl-sn-glycerol-3-phosphate acyltransferase converts LPA into phosphatidic acid (PA or 1,2-diacyl-sn-glycerol 3-phosphate) by esterifying an acyl-group to the sn-2 position of the glycerol backbone. PA is then transferred to the inner mitochondrial membrane to continue cardiolipin synthesis. Fourth, magnesium-dependent phosphatidate cytidylyltransferase catalyzes the conversion of PA into CDP-diacylglycerol. Fifth, CDP-diacylglycerol--glycerol-3-phosphate 3-phosphatidyltransferase synthesizes phosphatidylglycerophosphate (PGP). Sixth, phosphatidylglycerophosphatase and protein-tyrosine phosphatase dephosphorylates PGP to form phosphatidylglycerol (PG). Last, cardiolipin synthase catalyzes the synthesis of cardiolipin by transferring a phosphatidyl group from a second CDP-diacylglycerol to PG.

Proteins:
Probable glycerol-3-phosphate dehydrogenase 2 (gpdh-2, P34517); Probable cardiolipin synthase (CMP-forming) (crls-1, O01916); Uncharacterized protein (F13D11.3, Q19388); CDP-diacylglycerol--glycerol-3-phosphate 3-phosphatidyltransferase (pgs-1, Q9BL79); Phosphatidate cytidylyltransferase (cdgs-1, P53439); Putative 1-acyl-sn-glycerol-3-phosphate acyltransferase acl-1 (acl-1, Q93841); Probable glycerol-3-phosphate acyltransferase, mitochondrial (acl-6, Q22949)

Metabolites:
CDP-DG(18:0/18:3(6Z,9Z,12Z)); CDP-DG(18:3(6Z,9Z,12Z)/18:3(6Z,9Z,12Z)); CL(18:0/18:3(6Z,9Z,12Z)/18:3(6Z,9Z,12Z)/18:3(6Z,9Z,12Z)); Coenzyme A; Cytidine monophosphate; Cytidine triphosphate; Dihydroxyacetone phosphate; Glycerol 3-phosphate; Hydrogen Ion; LPA(18:0/0:0); NAD; NADH; PA(18:0/18:3(6Z,9Z,12Z)); PG(18:0/18:3(6Z,9Z,12Z)); PGP(18:0/18:3(6Z,9Z,12Z)); Phosphate; Pyrophosphate; Stearoyl-CoA; Water; gamma-Linolenoyl-CoA

Reactions and transport:
1. NADH + Dihydroxyacetone phosphate + Hydrogen Ion => NAD + Glycerol 3-phosphate; catalysed by Glycerol-3-phosphate dehydrogenase [NAD(+)], cytoplasmic (gpdh-2)
2. Stearoyl-CoA + Glycerol 3-phosphate => Coenzyme A + LPA(18:0/0:0); catalysed by Probable glycerol-3-phosphate acyltransferase, mitochondrial (acl-6)
3. LPA(18:0/0:0) + gamma-Linolenoyl-CoA => Coenzyme A + PA(18:0/18:3(6Z,9Z,12Z)); catalysed by Putative 1-acyl-sn-glycerol-3-phosphate acyltransferase acl-1 (acl-1)
4. Transport: PA(18:0/18:3(6Z,9Z,12Z)) [Mitochondrial Outer Membrane] => PA(18:0/18:3(6Z,9Z,12Z)) [Mitochondrial Inner Membrane]
5. PA(18:0/18:3(6Z,9Z,12Z)) + Cytidine triphosphate => CDP-DG(18:0/18:3(6Z,9Z,12Z)) + Pyrophosphate; catalysed by Phosphatidate cytidylyltransferase (cdgs-1); EC 2.7.7.41
6. CDP-DG(18:0/18:3(6Z,9Z,12Z)) + Glycerol 3-phosphate => Cytidine monophosphate + PGP(18:0/18:3(6Z,9Z,12Z)); catalysed by CDP-diacylglycerol--glycerol-3-phosphate 3-phosphatidyltransferase (pgs-1); EC 2.7.8.5
7. Water + PGP(18:0/18:3(6Z,9Z,12Z)) => Phosphate + PG(18:0/18:3(6Z,9Z,12Z)); catalysed by Uncharacterized protein (F13D11.3)
8. CDP-DG(18:3(6Z,9Z,12Z)/18:3(6Z,9Z,12Z)) + PG(18:0/18:3(6Z,9Z,12Z)) => Cytidine monophosphate + CL(18:0/18:3(6Z,9Z,12Z)/18:3(6Z,9Z,12Z)/18:3(6Z,9Z,12Z)); catalysed by Probable cardiolipin synthase (CMP-forming) (crls-1)

Linked pathways:
Glycolysis via Dihydroxyacetone phosphate